Pathway: Riboflavin metabolism - Sulfitobacter sp. CB2047
KEGG pathway sulb00740
Organism: Sulfitobacter sp. CB2047 (Prokaryotes > Bacteria > Alphaproteobacteria > Sulfitobacter)
The steps and any description are KEGG's general ones. This genome's genes are matched to them by orthology.
Only part of this genome's gene assignments is listed here.
Class: Metabolism > Metabolism of cofactors and vitamins

Reactions:
* GTP => 2,5-Diamino-6-(5-phospho-D-ribosylamino)pyrimidin-4(3H)-one. GTP + 4 H2O <=> Formate + 2,5-Diamino-6-(5-phospho-D-ribosylamino)pyrimidin-4(3H)-one + 2 Orthophosphate (R00425, EC 3.5.4.25). Catalysed by GTP cyclohydrolase II: ribA (IV89_000597); 3,4-dihydroxy 2-butanone 4-phosphate synthase / GTP cyclohydrolase II: ribB (IV89_001288).
* 2,5-Diamino-6-(5-phospho-D-ribosylamino)pyrimidin-4(3H)-one => 5-Amino-6-(5'-phosphoribosylamino)uracil. 2,5-Diamino-6-(5-phospho-D-ribosylamino)pyrimidin-4(3H)-one + H2O <=> 5-Amino-6-(5'-phosphoribosylamino)uracil + Ammonia (R03459, EC 3.5.4.26). Catalysed by diaminohydroxyphosphoribosylaminopyrimidine deaminase / 5-amino-6-(5-phosphoribosylamino)uracil reductase: ribD (IV89_001282).
* 5-Amino-6-(5'-phosphoribosylamino)uracil => 5-Amino-6-(5'-phospho-D-ribitylamino)uracil. 5-Amino-6-(5'-phospho-D-ribitylamino)uracil + NADP+ <=> 5-Amino-6-(5'-phosphoribosylamino)uracil + NADPH + H+ (R03458, EC 1.1.1.193). Catalysed by diaminohydroxyphosphoribosylaminopyrimidine deaminase / 5-amino-6-(5-phosphoribosylamino)uracil reductase: ribD.
* D-Ribulose 5-phosphate => L-3,4-Dihydroxybutan-2-one 4-phosphate. D-Ribulose 5-phosphate <=> L-3,4-Dihydroxybutan-2-one 4-phosphate + Formate (R07281, EC 4.1.99.12). Catalysed by 3,4-dihydroxy 2-butanone 4-phosphate synthase / GTP cyclohydrolase II: ribB.
* Reduced FMN => Dimethylbenzimidazole. Reduced FMN + Oxygen <=> Dimethylbenzimidazole + D-Erythrose 4-phosphate + H2O (R09083, EC 1.13.11.79). Catalysed by 5,6-dimethylbenzimidazole synthase: bluB (IV89_002658).
